One subsystem of CA (cumbof/muODE), a genome-scale metabolic model of an organism or community that the file does not name: 3 reactions and 2 genes.

1. Formate:tetrahydrofolate ligase (ADP-forming), EC 6.3.4.3
   ATP + Formate + Tetrahydrofolate => Phosphate + ADP + 10-Formyltetrahydrofolate  (cytosol)
   Genes: AAVN02000005_1_122

2. 5,10-Methenyltetrahydrofolate 5-hydrolase(decyclizing), EC 3.5.4.9
   H2O + 5-10-Methenyltetrahydrofolate <=> H+ + 10-Formyltetrahydrofolate  (cytosol)
   Genes: AAVN02000005_1_134

3. 5,10-methylenetetrahydrofolate:NADP+ oxidoreductase, EC 1.5.1.5
   NADP + 5-10-Methylenetetrahydrofolate <=> NADPH + 5-10-Methenyltetrahydrofolate  (cytosol)
   Genes: AAVN02000005_1_134

Genes: AAVN02000005_1_122, AAVN02000005_1_134

Subsystem: folate transformations I